DP (cumbof/muODE): indole-3-acetate biosynthesis III (bacteria)
Organism: an organism or community that the file does not name
8 reactions and 1 gene.

reaction | equation | compartment | EC | gene rule | PMID
rxn00231_c0: Acetamide amidohydrolase | H2O + Acetamide => NH3 + Acetate | cytosol | 3.5.1.4 | DS996359_1_524 | -
rxn01843_c0: 2-phenylacetamide amidohydrolase | H2O + H+ + 2-Phenylacetamide => NH3 + PACT | cytosol | 3.5.1.4 | DS996359_1_524 | -
rxn02222_c0: Indole-3-acetamide amidohydrolase | H2O + Indole-3-acetamide => NH3 + Indoleacetate | cytosol | 3.5.1.4 | DS996359_1_524 | -
rxn02275_c0: 4-Guanidinobutanamide amidohydrolase | H2O + 4-Guanidinobutanamide => NH3 + 4-Guanidinobutanoate | cytosol | 3.5.1.4 | DS996359_1_524 | -
rxn03839_c0: AMID5 | H2O + Acrylamide => NH3 + Acrylate | cytosol | 3.5.1.4 | DS996359_1_524 | -
rxn03869_c0: Acylamide aminohydrolase | H2O + Benzamide => NH3 + Benzoate | cytosol | 3.5.1.4 | DS996359_1_524 | -
rxn06522_c0: Monocarboxylic acid amide amidohydrolase | H2O + Monocarboxylic acid amide => NH3 + Carboxylic acid | cytosol | 3.5.1.4 | DS996359_1_524 | -
rxn38279_c0: Nicotinamidase | H2O + Nicotinamide => NH3 + Niacin | cytosol | 3.5.1.4 | DS996359_1_524 | -